Ubiquinone and other terpenoid-quinone biosynthesis in Kytococcus sedentarius DSM 20547
Subsystem of KBase model GCF_000023925.1, a genome-scale metabolic model of Kytococcus sedentarius DSM 20547. It holds 14 reactions and 8 genes.
The model file names no subsystems; reactions are grouped by the subsystem or pathway that their identifiers have in BiGG, VMH, KEGG or MetaCyc, so a group may be only a fragment of its pathway.

1. L-Tyrosine:2-oxoglutarate aminotransferase, EC 2.6.1.1, 2.6.1.5, 2.6.1.57
   2-Oxoglutarate + L-Tyrosine <-> L-Glutamate + p-hydroxyphenylpyruvate  (cytosol)
   Genes: (KSED_RS04870 and KSED_RS01125 and KSED_RS10320) or KSED_RS01125

2. 4-Hydroxyphenylpyruvate:oxygen oxidoreductase (hydroxylating,decarboxylating), EC 1.13.11.27
   O2 + p-hydroxyphenylpyruvate <-> CO2 + Homogentisate  (cytosol)
   Genes: KSED_RS05145

3. Chorismate hydroxymutase, EC 5.4.4.2, 5.4.99.6
   Chorismate <-> Isochorismate  (cytosol)
   Genes: KSED_RS10505 or KSED_RS10505

4. (1R,6R)-6-hydroxy-2-succinylcyclohexa-2,4-diene-1-carboxylate hydrolyase (2-succinylbenzoate-forming), EC 4.2.1.113
   SHCHC -> H2O + Succinylbenzoate  (cytosol)
   Genes: KSED_RS11805

5. O-Succinylbenzoate:CoA ligase (AMP-forming), EC 6.2.1.26
   ATP + CoA + Succinylbenzoate -> PPi + AMP + H+ + Succinylbenzoyl-CoA  (cytosol)
   Genes: KSED_RS11815

6. O-Succinylbenzoyl-CoA 1,4-dihydroxy-2-naphthoate-lyase, EC 4.1.3.36
   Succinylbenzoyl-CoA -> CoA + 1-4-Dihydroxy-2-naphthoate  (cytosol)
   Genes: KSED_RS11810

7. 4-(2-carboxyphenyl)-4-oxobutanoyl-CoA dehydratase (cyclizing), EC 4.1.3.36
   H+ + Succinylbenzoyl-CoA -> H2O + 1,4-Dihydroxy-2-naphthoyl-CoA  (cytosol)
   Genes: KSED_RS11810

8. rxn03397_c0, EC 2.1.1.201
   S-Adenosyl-L-methionine + 2-Octaprenyl-6-methoxy-1,4-benzoquinone -> S-Adenosyl-homocysteine + H+ + 2-Octaprenyl-3-methyl-6-methoxy-1,4-benzoquinone  (cytosol)

9. 2-Octaprenyl-3-methyl-6-methoxy-1,4-benzoquinone ,NADPH2:oxygen oxidoreductase, EC 1.14.13.-
   NADPH + O2 + H+ + 2-Octaprenyl-3-methyl-6-methoxy-1,4-benzoquinone -> H2O + NADP + 2-Octaprenyl-3-methyl-5-hydroxy-6-methoxy-1,4-benzoquinone  (cytosol)

10. 3-demethylubiquinone-9 3-o-methyltransferase, EC 2.1.1.64
   S-Adenosyl-L-methionine + 2-Octaprenyl-3-methyl-5-hydroxy-6-methoxy-1,4-benzoquinone -> S-Adenosyl-homocysteine + H+ + Ubiquinone-8  (cytosol)

11. chorismate pyruvate-lyase (4-hydroxybenzoate-forming), EC 4.1.3.40
   Chorismate -> Pyruvate + 4-Hydroxybenzoate  (cytosol)

12. all-trans-octaprenyl-diphosphate:4-hydroxybenzoate 3-octaprenyltransferase, EC 2.5.1.-, 2.5.1.39
   4-Hydroxybenzoate + Farnesylfarnesylgeraniol -> PPi + H+ + 3-Octaprenyl-4-hydroxybenzoate  (cytosol)

13. 3-octaprenyl-4-hydroxybenzoate carboxy-lyase, EC 4.1.1.-
   H+ + 3-Octaprenyl-4-hydroxybenzoate -> CO2 + 2-Octaprenylphenol  (cytosol)

14. S-adenosyl-L-methionine:3-(all-trans-octaprenyl)benzene-1,2-diol 2-O-methyltransferase, EC 2.1.1.222
   S-Adenosyl-L-methionine + 2-Octaprenyl-6-hydroxyphenol -> S-Adenosyl-homocysteine + H+ + 2-Octaprenyl-6-methoxyphenol  (cytosol)

Genes: KSED_RS11810, KSED_RS04870, KSED_RS01125, KSED_RS10320, KSED_RS05145, KSED_RS11815, KSED_RS10505, KSED_RS11805